blankName (saracardoso/Metabolic_Models): Ascorbate and aldarate metabolism
Organism: Homo sapiens
11 reactions and 8 genes.

reaction | equation | compartment | EC | gene rule | PMID
MAR06393 | hydroxide + monodehydroascorbate -> dehydroascorbic acid + H2O | cytosol | - | - | 11160563 Closed in the default model.
MAR06394 | ascorbate + lipoic acid <-> dehydroascorbic acid + dihydrolipoate | cytosol | 1.8.5.- | - | 11160563
MAR06396 | dehydroascorbic acid + H+ + NADPH -> ascorbate + NADP+ | cytosol | - | GLRX2 or GLRX | -
MAR08619 | ascorbate + 2 H+ + 2 O2- -> dehydroascorbic acid + 2 H2O2 | cytosol | - | - | - Closed in the default model.
MAR08620 | dehydroascorbic acid + 2 GSH -> ascorbate + GSSG | cytosol | - | - | - Closed in the default model.
MAR08621 | dehydroascorbic acid + H2O -> 2,3-diketo-L-gulonate | cytosol | - | - | - Closed in the default model.
MAR08624 | 2,3-diketo-L-gulonate + H2O2 -> 2 H+ + oxalate + threonate | cytosol | - | - | - Closed in the default model.
MAR08345 | D-glucurono-6,3-lactone + H2O -> glucuronate + H+ | endoplasmic reticulum | - | - | - Closed in the default model.
MAR08346 | H2O + L-gulono-1,4-lactone -> H+ + L-gulonate | endoplasmic reticulum | - | RGN | - Closed in the default model.
MAR08348 | D-glucurono-6,3-lactone + H+ + NADPH -> L-gulono-1,4-lactone + NADP+ | cytosol | - | - | - Closed in the default model.
MAR08349 | D-glucurono-6,3-lactone + 2 H2O + NAD+ -> D-glucarate + 3 H+ + NADH | cytosol | 1.2.1.3 | ALDH3A2 or ALDH2 or ALDH1B1 or ALDH9A1 or ALDH7A1 | - Closed in the default model.